One subsystem of Odoribacter_splanchnicus_1651_6_DSM_20712 (opencobra/cobratoolbox), a genome-scale metabolic model of Odoribacter splanchnicus: 137 reactions and 18 genes.

reaction | equation | compartment | EC | gene rule | PMID
14-methyl-hexa-decanoyl-ACP[acyl-carrier-protein] transferase | CoA + 14-methyl-hexa-decanoyl-ACP ⇌ acyl carrier protein + fa12coa,Anteiso-C17:0 CoA Anteisoheptadecanoyl-CoA | cytosol | - | 709991.5.peg.3750 or 709991.5.peg.3191 | -
2-methylbutanoyl-CoA[acyl-carrier-protein] transferase | 2-methylbutanoyl-CoA(4-) + acyl carrier protein ⇌ CoA + 2-methylbutanoyl-ACP,2-methylbutyryl-ACP | cytosol | - | 709991.5.peg.3750 or 709991.5.peg.3191 | -
12-methyl-tetra-decanoyl-ACP[acyl-carrier-protein] transferase | CoA + 12-methyl-tetra-decanoyl-ACP ⇌ acyl carrier protein + fa4coa,Anteiso-C15:0 CoA Anteisopentadecanoyl-CoA | cytosol | - | 709991.5.peg.3750 or 709991.5.peg.3191 | -
2-methylpropionyl-CoA[acyl-carrier-protein] transferase | acyl carrier protein + isobutyryl-CoA(4-) ⇌ CoA + 2-methylpropionyl-ACP,isobutyryl-ACP | cytosol | - | 709991.5.peg.3750 or 709991.5.peg.3191 | -
14-methyl-pentadecanoyl-ACP[acyl-carrier-protein] transferase | CoA + 14-methyl-pentadecanoyl-ACP ⇌ acyl carrier protein + fa6coa,Iso-C16:0 CoA Isohexadecanoyl-CoA | cytosol | - | 709991.5.peg.3750 or 709991.5.peg.3191 | -
15-methyl-hexa-decanoyl-ACP[acyl-carrier-protein] transferase | CoA + 15-methyl-hexa-decanoyl-ACP ⇌ acyl carrier protein + fa11coa, Iso-C17:0 CoA Isoheptadecanoyl-CoA | cytosol | - | 709991.5.peg.3750 or 709991.5.peg.3191 | -
13-methyl-tetra-decanoyl-ACP[acyl-carrier-protein] transferase | CoA + 13-methyl-tetra-decanoyl-ACP ⇌ acyl carrier protein + fa3coa,Iso-C15:0 CoA Isopentadecanoyl-CoA | cytosol | - | 709991.5.peg.3750 or 709991.5.peg.3191 | -
12-methyl-tridecanoyl-ACP[acyl-carrier-protein] transferase | CoA + 12-methyl-tridecanoyl-ACP ⇌ acyl carrier protein + fa1coa,Iso-C14:0 CoA Isotetradecanoyl-CoA | cytosol | - | 709991.5.peg.3750 or 709991.5.peg.3191 | -
3-methylbutanoyl-CoA[acyl-carrier-protein] transferase | acyl carrier protein + Isovaleryl-CoA ⇌ CoA + 3-methylbutanoyl-ACP,isovaleryl-ACP | cytosol | - | 709991.5.peg.3750 or 709991.5.peg.3191 | -
hexadecanoyl-ACP[acyl-carrier-protein] transferase | CoA + Palmitoyl-ACP (n-C16:0ACP) ⇌ acyl carrier protein + Palmitoyl-CoA (n-C16:0CoA) | cytosol | - | 709991.5.peg.3750 or 709991.5.peg.3191 | -
stearyl-ACP[acyl-carrier-protein] transferase | CoA + Octadecanoyl-ACP (n-C18:0ACP) ⇌ acyl carrier protein + Stearoyl-CoA (n-C18:0CoA) | cytosol | - | 709991.5.peg.3750 or 709991.5.peg.3191 | -
tetradecanoyl-ACP[acyl-carrier-protein] transferase | CoA + Myristoyl-ACP (n-C14:0ACP) ⇌ acyl carrier protein + Tetradecanoyl-CoA (n-C14:0CoA) | cytosol | - | 709991.5.peg.3750 or 709991.5.peg.3191 | -
isoheptadecanoyl-1-acylglycerol-3-phosphate O-acyltransferase | fa11coa, Iso-C17:0 CoA Isoheptadecanoyl-CoA + 1-isoheptadecanoyl-sn-glycerol 3-phosphate (15-methyl-hexadecanoyl, iso-C17) → CoA + 1,2-diisoheptadecanoyl-sn-glycerol 3-phosphate (15-methyl-hexadecanoyl, iso-C17) | cytosol | - | - | -
isoheptadecanoyl-phosphatidate cytidylyltransferase | H+ + 1,2-diisoheptadecanoyl-sn-glycerol 3-phosphate (15-methyl-hexadecanoyl, iso-C17) + CTP → Diphosphate + CDP-1,2-diisoheptadecanoylglycerol (15-methyl-hexadecanoyl, iso-C17) | cytosol | - | 709991.5.peg.517 | -
isoheptadecanoyl-CDPdiacylglycerolsn-glycerol-3-phosphate 3-phosphatidyltransferase | CDP-1,2-diisoheptadecanoylglycerol (15-methyl-hexadecanoyl, iso-C17) + Glycerol 3-phosphate → H+ + CMP + Phosphatidylglycerophosphate (15-methyl-hexadecanoyl, iso-C17) | cytosol | - | - | -
isoheptadecanoyl-Phosphatidylglycerophosphate phosphohydrolase | H2O + Phosphatidylglycerophosphate (15-methyl-hexadecanoyl, iso-C17) → phosphate + Phosphatidylglycerol (15-methyl-hexadecanoyl, iso-C17) | cytosol | - | - | -
isoheptadecanoyl-cardiolipin synthase | 2 Phosphatidylglycerol (15-methyl-hexadecanoyl, iso-C17) ⇌ Glycerol + cardiolipin (15-methyl-hexadecanoyl, iso-C17) | cytosol | - | 709991.5.peg.3524 | -
myristoyl-cardiolipin synthase | 2 Phosphatidylglycerol (ditetradecanoyl, n-C14:0) ⇌ Glycerol + cardiolipin (tetratetradecanoyl, n-C14:0) | cytosol | - | 709991.5.peg.3524 | -
palmitoyl-cardiolipin synthase | 2 Phosphatidylglycerol (dihexadecanoyl, n-C16:0) ⇌ Glycerol + cardiolipin (tetrahexadecanoyl, n-C16:0) | cytosol | - | 709991.5.peg.3524 | -
stearoyl-cardiolipin synthase | 2 Phosphatidylglycerol (dioctadecanoyl, n-C18:0) ⇌ Glycerol + cardiolipin (tetraoctadecanoyl, n-C18:0) | cytosol | - | 709991.5.peg.3524 | -
anteisopentadecanoyl-cardiolipin synthase | 2 Phosphatidylglycerol (12-methyl-tetradecanoyl, anteiso-C15) ⇌ Glycerol + cardiolipin (12-methyl-tetradecanoyl, anteiso-C15) | cytosol | - | 709991.5.peg.3524 | -
anteisoheptadecanoyl-cardiolipin synthase | 2 Phosphatidylglycerol (14-methyl-hexadecanoyl, anteiso-C17) ⇌ Glycerol + cardiolipin (14-methyl-hexadecanoyl, anteiso-C17) | cytosol | - | 709991.5.peg.3524 | -
isotetradecanoyl-cardiolipin synthase | 2 Phosphatidylglycerol (12-methyltridecanoyl, iso-C14) ⇌ Glycerol + cardiolipin (12-methyl-tridecanoyl, iso-C14) | cytosol | - | 709991.5.peg.3524 | -
isopentadecanoyl-cardiolipin synthase | 2 Phosphatidylglycerol (13-methyltetradecanoyl, iso-C15) ⇌ Glycerol + cardiolipin (13-methyl-tetradecanoyl, iso-C15) | cytosol | - | 709991.5.peg.3524 | -
isohexadecanoyl-cardiolipin synthase | 2 Phosphatidylglycerol (14-methylpentadecanoyl, iso-C16) ⇌ Glycerol + cardiolipin (14-methyl-pentadecanoyl, iso-C16) | cytosol | - | 709991.5.peg.3524 | -
glycerol kinase | ATP + Glycerol → H+ + ADP + Glycerol 3-phosphate | cytosol | 2.7.1.30 | 709991.5.peg.3543 | -
anteisoheptadecanoyl-glycerol-3-phosphate O-acyltransferase | fa12coa,Anteiso-C17:0 CoA Anteisoheptadecanoyl-CoA + Glycerol 3-phosphate → CoA + 1-anteisoheptadecanoyl-sn-glycerol 3-phosphate (14-methyl-hexadecanoyl, anteiso-C17) | cytosol | - | - | -
anteisoheptadecanoyl-1-acylglycerol-3-phosphate O-acyltransferase | 1-anteisoheptadecanoyl-sn-glycerol 3-phosphate (14-methyl-hexadecanoyl, anteiso-C17) + fa12coa,Anteiso-C17:0 CoA Anteisoheptadecanoyl-CoA → CoA + 1,2-dianteisoheptadecanoyl-sn-glycerol 3-phosphate (14-methyl-hexadecanoyl, anteiso-C17) | cytosol | - | - | -
anteisoheptadecanoyl-phosphatidate cytidylyltransferase | H+ + 1,2-dianteisoheptadecanoyl-sn-glycerol 3-phosphate (14-methyl-hexadecanoyl, anteiso-C17) + CTP → Diphosphate + CDP-1,2-dianteisoheptadecanoylglycerol (14-methyl-hexadecanoyl, anteiso-C17) | cytosol | - | 709991.5.peg.517 | -
anteisoheptadecanoyl-CDPdiacylglycerolsn-glycerol-3-phosphate 3-phosphatidyltransferase | CDP-1,2-dianteisoheptadecanoylglycerol (14-methyl-hexadecanoyl, anteiso-C17) + Glycerol 3-phosphate → H+ + CMP + Phosphatidylglycerophosphate (14-methyl-hexadecanoyl, anteiso-C17) | cytosol | - | - | -
anteisoheptadecanoyl-Phosphatidylglycerophosphate phosphohydrolase | H2O + Phosphatidylglycerophosphate (14-methyl-hexadecanoyl, anteiso-C17) → phosphate + Phosphatidylglycerol (14-methyl-hexadecanoyl, anteiso-C17) | cytosol | - | - | -
anteisoheptadecanoyl-CDPdiacylglycerol-serine O-phosphatidyltransferase | CDP-1,2-dianteisoheptadecanoylglycerol (14-methyl-hexadecanoyl, anteiso-C17) + L-serine → H+ + CMP + Phosphatidylserine (14-methyl-hexadecanoyl, anteiso-C17) | cytosol | - | 709991.5.peg.3339 | -
anteisoheptadecanoyl-phosphatidylserine decarboxylase | H+ + Phosphatidylserine (14-methyl-hexadecanoyl, anteiso-C17) → CO2 + Phosphatidylethanolamine (14-methyl-hexadecanoyl, anteiso-C17) | cytosol | - | 709991.5.peg.516 | -
isoheptadecanoyl-glycerol-3-phosphate O-acyltransferase | fa11coa, Iso-C17:0 CoA Isoheptadecanoyl-CoA + Glycerol 3-phosphate → CoA + 1-isoheptadecanoyl-sn-glycerol 3-phosphate (15-methyl-hexadecanoyl, iso-C17) | cytosol | - | - | -
glycerol-3-phosphate dehydrogenase (NAD) | NAD+ + Glycerol 3-phosphate ⇌ H+ + NADH + Dihydroxyacetone phosphate | cytosol | 1.1.1.8, 1.1.1.94 | 709991.5.peg.1779 | -
alkaline phosphatase | H2O + Dihydroxyacetone phosphate → phosphate + glycerone | cytosol | 3.1.3, 3.1.3.1, 3.1.3.2 | 709991.5.peg.204 or 709991.5.peg.1757 or 709991.5.peg.2723 | -
glycerol-3-phosphate dehydrogenase (NADP) | NADP+ + Glycerol 3-phosphate ⇌ H+ + NADPH + Dihydroxyacetone phosphate | cytosol | 1.1.1.94 | 709991.5.peg.1779 | -
glycerol-3-phosphate dehydrogenase (ubiquinone-8) | Ubiquinone-8 + Glycerol 3-phosphate → Dihydroxyacetone phosphate + Ubiquinol-8 | cytosol | - | 709991.5.peg.3549 and 709991.5.peg.3548 | -
glycerol-3-phosphate dehydrogenase (menaquinone-8) | Menaquinone 8 + Glycerol 3-phosphate → Dihydroxyacetone phosphate + Menaquinol 8 | cytosol | - | 709991.5.peg.3549 and 709991.5.peg.3548 | -
glycerol-3-phosphate dehydrogenase (demethylmenaquinone-8) | 2-Demethylmenaquinone 8 + Glycerol 3-phosphate → Dihydroxyacetone phosphate + 2-Demethylmenaquinol 8 | cytosol | 1.1.99.5 | 709991.5.peg.3549 and 709991.5.peg.3548 | -
glycerol 3 phosphate dehydrogenase FAD irreversible | FAD + Glycerol 3-phosphate → Dihydroxyacetone phosphate + FADH2 | cytosol | - | 709991.5.peg.3548 or 709991.5.peg.3549 | -
Phosphatidylglycerol synthase (n-C18:0) | CDP-1,2-dioctadecanoylglycerol + Glycerol 3-phosphate → H+ + CMP + Phosphatidylglycerophosphate (dioctadecanoyl, n-C18:0) | cytosol | 2.7.8.5 | - | -
phosphatidylglycerol phosphate phosphatase (n-C18:0) | H2O + Phosphatidylglycerophosphate (dioctadecanoyl, n-C18:0) → phosphate + Phosphatidylglycerol (dioctadecanoyl, n-C18:0) | cytosol | 3.1.3.27 | - | -
Phospholipase A1 (phosphatidylglycerol, n-C18:0) | H2O + Phosphatidylglycerol (dioctadecanoyl, n-C18:0) → H+ + octadecanoate (n-C18:0) + 2-Acyl-sn-glycero-3-phosphoglycerol (n-C18:0) | cytosol | - | 709991.5.peg.404 | -
Phospholipase A1 (phosphatidylethanolamine, n-C18:0), reversed | H+ + octadecanoate (n-C18:0) + 2-Acyl-sn-glycero-3-phosphoethanolamine (n-C18:0) → H2O + phosphatidylethanolamine (dioctadecanoyl, n-C18:0) | cytosol | - | 709991.5.peg.404 | -
Phospholipase A2 (phosphatidylethanolamine, n-C18:0) | H2O + phosphatidylethanolamine (dioctadecanoyl, n-C18:0) → H+ + octadecanoate (n-C18:0) + 1-Acyl-sn-glycero-3-phosphoethanolamine (n-C18:0) | cytosol | - | 709991.5.peg.404 | -
Phospholipase A2 (phosphatidylglycerol, n-C18:0) | H2O + Phosphatidylglycerol (dioctadecanoyl, n-C18:0) → H+ + octadecanoate (n-C18:0) + 1-Acyl-sn-glycero-3-phosphoglycerol (n-C18:0) | cytosol | - | 709991.5.peg.404 | -
isoheptadecanoyl-CDPdiacylglycerol-serine O-phosphatidyltransferase | CDP-1,2-diisoheptadecanoylglycerol (15-methyl-hexadecanoyl, iso-C17) + L-serine → H+ + CMP + Phosphatidylserine (15-methyl-hexadecanoyl, iso-C17) | cytosol | - | 709991.5.peg.3339 | -
isoheptadecanoyl-phosphatidylserine decarboxylase | H+ + Phosphatidylserine (15-methyl-hexadecanoyl, iso-C17) → CO2 + Phosphatidylethanolamine (15-methyl-hexadecanoyl, iso-C17) | cytosol | - | 709991.5.peg.516 | -
apolipoprotein N acyl transferase | H2O + 2,3,4,5-Tetrahydrodipicolinate + Acetyl-CoA ⇌ CoA + N Acetyl L 2 amino 6 oxopimelate | cytosol | - | 709991.5.peg.997 | -
diacylglycerol kinase (n-C12:0) | ATP + 1,2-Diacyl-sn-glycerol (didodecanoyl, n-C12:0) → H+ + ADP + 1,2-didodecanoyl-sn-glycerol 3-phosphate | cytosol | - | 709991.5.peg.1667 | -
CDP-diacylglycerol synthetase (n-C12:0) | H+ + CTP + 1,2-didodecanoyl-sn-glycerol 3-phosphate → Diphosphate + CDP-1,2-didodecanoylglycerol | cytosol | 2.7.7.41 | 709991.5.peg.517 | -
Phosphatidylserine syntase (n-C12:0) | CDP-1,2-didodecanoylglycerol + L-serine → H+ + CMP + phosphatidylserine (didodecanoyl, n-C12:0) | cytosol | 2.7.8.8 | 709991.5.peg.3339 | -
Phosphatidylserine decarboxylase (n-C12:0) | H+ + phosphatidylserine (didodecanoyl, n-C12:0) → CO2 + phosphatidylethanolamine (didodecanoyl, n-C12:0) | cytosol | 4.1.1.65 | 709991.5.peg.516 | -
Phospholipase A1 (phosphatidylethanolamine, n-C12:0) | H2O + phosphatidylethanolamine (didodecanoyl, n-C12:0) → H+ + laurate + 2-Acyl-sn-glycero-3-phosphoethanolamine (n-C12:0) | cytosol | - | 709991.5.peg.404 | -
Phospholipase A2 (phosphatidylethanolamine, n-C12:0) | H2O + phosphatidylethanolamine (didodecanoyl, n-C12:0) → H+ + laurate + 1-Acyl-sn-glycero-3-phosphoethanolamine (n-C12:0) | cytosol | - | 709991.5.peg.404 | -
Phospholipase A1 (phosphatidate, n-C12:0) | H2O + 1,2-didodecanoyl-sn-glycerol 3-phosphate → 2-dodecanoyl-sn-glycerol 3-phosphate + laurate | cytosol | - | 709991.5.peg.404 | -
Phospholipase A2 (phosphatidate, n-C12:0) | H2O + 1,2-didodecanoyl-sn-glycerol 3-phosphate → H+ + laurate + 1-acyl-sn-glycerol 3-phosphate(2-) | cytosol | - | 709991.5.peg.404 | -
diacylglycerol kinase (n-C14:0) | ATP + 1,2-Diacyl-sn-glycerol (ditetradecanoyl, n-C14:0) → H+ + ADP + 1,2-ditetradecanoyl-sn-glycerol 3-phosphate | cytosol | - | 709991.5.peg.1667 | -
CDP-diacylglycerol synthetase (n-C14:0) | H+ + CTP + 1,2-ditetradecanoyl-sn-glycerol 3-phosphate → Diphosphate + CDP-1,2-ditetradecanoylglycerol | cytosol | 2.7.7.41 | 709991.5.peg.517 | -
Phosphatidylserine syntase (n-C14:0) | CDP-1,2-ditetradecanoylglycerol + L-serine → H+ + CMP + phosphatidylserine (ditetradecanoyl, n-C14:0) | cytosol | - | 709991.5.peg.3339 | -
Phosphatidylserine decarboxylase (n-C14:0) | H+ + phosphatidylserine (ditetradecanoyl, n-C14:0) → CO2 + phosphatidylethanolamine (ditetradecanoyl, n-C14:0) | cytosol | - | 709991.5.peg.516 | -
Phospholipase A1 (phosphatidylethanolamine, n-C14:0) | H2O + phosphatidylethanolamine (ditetradecanoyl, n-C14:0) → H+ + tetradecanoate (n-C14:0) + 2-Acyl-sn-glycero-3-phosphoethanolamine (n-C14:0) | cytosol | - | 709991.5.peg.404 | -
Phospholipase A2 (phosphatidylethanolamine, n-C14:0) | H2O + phosphatidylethanolamine (ditetradecanoyl, n-C14:0) → H+ + tetradecanoate (n-C14:0) + 1-Acyl-sn-glycero-3-phosphoethanolamine (n-C14:0) | cytosol | - | 709991.5.peg.404 | -
Phospholipase A1 (phosphatidate, n-C14:0) | H2O + 1,2-ditetradecanoyl-sn-glycerol 3-phosphate → tetradecanoate (n-C14:0) + 2-tetradecanoyl-sn-glycerol 3-phosphate | cytosol | - | 709991.5.peg.404 | -
Phospholipase A2 (phosphatidate, n-C14:0) | H2O + 1,2-ditetradecanoyl-sn-glycerol 3-phosphate → H+ + tetradecanoate (n-C14:0) + 1-tetradecanoyl-sn-glycerol 3-phosphate | cytosol | - | 709991.5.peg.404 | -
diacylglycerol kinase (n-C14:1) | ATP + 1,2-Diacyl-sn-glycerol (ditetradec-7-enoyl, n-C14:1) → H+ + ADP + 1,2-ditetradec-7-enoyl-sn-glycerol 3-phosphate | cytosol | - | 709991.5.peg.1667 | -
CDP-diacylglycerol synthetase (n-C14:1) | H+ + CTP + 1,2-ditetradec-7-enoyl-sn-glycerol 3-phosphate → Diphosphate + CDP-1,2-ditetradec-7-enoylglycerol | cytosol | 2.7.7.41 | 709991.5.peg.517 | -
Phosphatidylserine syntase (n-C14:1) | CDP-1,2-ditetradec-7-enoylglycerol + L-serine → H+ + CMP + phosphatidylserine (ditetradec-7-enoyl, n-C14:1) | cytosol | - | 709991.5.peg.3339 | -
Phosphatidylserine decarboxylase (n-C14:1) | H+ + phosphatidylserine (ditetradec-7-enoyl, n-C14:1) → CO2 + phosphatidylethanolamine (ditetradec-7-enoyl, n-C14:1) | cytosol | - | 709991.5.peg.516 | -
Phospholipase A1 (phosphatidylethanolamine, n-C14:1) | H2O + phosphatidylethanolamine (ditetradec-7-enoyl, n-C14:1) → H+ + tetradecenoate (n-C14:1) + 2-Acyl-sn-glycero-3-phosphoethanolamine (n-C14:1) | cytosol | - | 709991.5.peg.404 | -
Phospholipase A2 (phosphatidylethanolamine, n-C14:1) | H2O + phosphatidylethanolamine (ditetradec-7-enoyl, n-C14:1) → H+ + tetradecenoate (n-C14:1) + 1-Acyl-sn-glycero-3-phosphoethanolamine (n-C14:1) | cytosol | - | 709991.5.peg.404 | -
Phospholipase A1 (phosphatidate, n-C14:1) | H2O + 1,2-ditetradec-7-enoyl-sn-glycerol 3-phosphate → 2-tetradec-7-enoyl-sn-glycerol 3-phosphate + tetradecenoate (n-C14:1) | cytosol | - | 709991.5.peg.404 | -
Phospholipase A2 (phosphatidate, n-C14:1) | H2O + 1,2-ditetradec-7-enoyl-sn-glycerol 3-phosphate → H+ + tetradecenoate (n-C14:1) + 1-tetradec-7-enoyl-sn-glycerol 3-phosphate | cytosol | - | 709991.5.peg.404 | -
diacylglycerol kinase (n-C16:0) | ATP + 1,2-Diacyl-sn-glycerol (dihexadecanoyl, n-C16:0) → H+ + ADP + 1,2-dihexadecanoyl-sn-glycerol 3-phosphate | cytosol | 2.7.1.107 | 709991.5.peg.1667 | -
CDP-diacylglycerol synthetase (n-C16:0) | H+ + CTP + 1,2-dihexadecanoyl-sn-glycerol 3-phosphate → Diphosphate + CDP-1,2-dihexadecanoylglycerol | cytosol | 2.7.7.41 | 709991.5.peg.517 | -
Phosphatidylserine syntase (n-C16:0) | CDP-1,2-dihexadecanoylglycerol + L-serine → H+ + CMP + phosphatidylserine (dihexadecanoyl, n-C16:0) | cytosol | 2.7.8.8 | 709991.5.peg.3339 | -
Phosphatidylserine decarboxylase (n-C16:0) | H+ + phosphatidylserine (dihexadecanoyl, n-C16:0) → CO2 + phosphatidylethanolamine (dihexadecanoyl, n-C16:0) | cytosol | 4.1.1.65 | 709991.5.peg.516 | -
Phospholipase A1 (phosphatidylethanolamine, n-C16:0) | H2O + phosphatidylethanolamine (dihexadecanoyl, n-C16:0) → H+ + Hexadecanoate (n-C16:0) + 2-Acyl-sn-glycero-3-phosphoethanolamine (n-C16:0) | cytosol | 3.1.1.32 | 709991.5.peg.404 | -
Phospholipase A2 (phosphatidylethanolamine, n-C16:0) | H2O + phosphatidylethanolamine (dihexadecanoyl, n-C16:0) → H+ + Hexadecanoate (n-C16:0) + 1-Acyl-sn-glycero-3-phosphoethanolamine (n-C16:0) | cytosol | - | 709991.5.peg.404 | -
Phospholipase A1 (phosphatidate, n-C16:0) | H2O + 1,2-dihexadecanoyl-sn-glycerol 3-phosphate → Hexadecanoate (n-C16:0) + 2-hexadecanoyl-sn-glycerol 3-phosphate | cytosol | - | 709991.5.peg.404 | -
Phospholipase A2 (phosphatidate, n-C16:0) | H2O + 1,2-dihexadecanoyl-sn-glycerol 3-phosphate → H+ + Hexadecanoate (n-C16:0) + 1-hexadecanoyl-sn-glycerol 3-phosphate | cytosol | - | 709991.5.peg.404 | -
diacylglycerol kinase (n-C16:1) | ATP + 1,2-Diacyl-sn-glycerol (dihexadec-9-enoyl, n-C16:1) → H+ + ADP + 1,2-dihexadec-9-enoyl-sn-glycerol 3-phosphate | cytosol | - | 709991.5.peg.1667 | -
CDP-diacylglycerol synthetase (n-C16:1) | H+ + CTP + 1,2-dihexadec-9-enoyl-sn-glycerol 3-phosphate → Diphosphate + CDP-1,2-dihexadec-9-enoylglycerol | cytosol | 2.7.7.41 | 709991.5.peg.517 | -
Phosphatidylserine syntase (n-C16:1) | CDP-1,2-dihexadec-9-enoylglycerol + L-serine → H+ + CMP + phosphatidylserine (dihexadec-9-enoyl, n-C16:1) | cytosol | 2.7.8.8 | 709991.5.peg.3339 | -
Phosphatidylserine decarboxylase (n-C16:1) | H+ + phosphatidylserine (dihexadec-9-enoyl, n-C16:1) → CO2 + phosphatidylethanolamine (dihexadec-9enoyl, n-C16:1) | cytosol | 4.1.1.65 | 709991.5.peg.516 | -
Phospholipase A1 (phosphatidylethanolamine, n-C16:1) | H2O + phosphatidylethanolamine (dihexadec-9enoyl, n-C16:1) → H+ + Hexadecenoate (n-C16:1) + 2-Acyl-sn-glycero-3-phosphoethanolamine (n-C16:1) | cytosol | - | 709991.5.peg.404 | -
Phospholipase A2 (phosphatidylethanolamine, n-C16:1) | H2O + phosphatidylethanolamine (dihexadec-9enoyl, n-C16:1) → H+ + Hexadecenoate (n-C16:1) + 1-Acyl-sn-glycero-3-phosphoethanolamine (n-C16:1) | cytosol | - | 709991.5.peg.404 | -
Phospholipase A1 (phosphatidate, n-C16:1) | H2O + 1,2-dihexadec-9-enoyl-sn-glycerol 3-phosphate → Hexadecenoate (n-C16:1) + 2-hexadec-9-enoyl-sn-glycerol 3-phosphate | cytosol | - | 709991.5.peg.404 | -
Phospholipase A2 (phosphatidate, n-C16:1) | H2O + 1,2-dihexadec-9-enoyl-sn-glycerol 3-phosphate → H+ + Hexadecenoate (n-C16:1) + 1-hexadec-9-enoyl-sn-glycerol 3-phosphate | cytosol | - | 709991.5.peg.404 | -
diacylglycerol kinase (n-C18:0) | 1,2-Diacyl-sn-glycerol (dioctadecanoyl, n-C18:0) + ATP → H+ + ADP + 1,2-dioctadecanoyl-sn-glycerol 3-phosphate | cytosol | - | 709991.5.peg.1667 | -
CDP-diacylglycerol synthetase (n-C18:0) | H+ + CTP + 1,2-dioctadecanoyl-sn-glycerol 3-phosphate → Diphosphate + CDP-1,2-dioctadecanoylglycerol | cytosol | 2.7.7.41 | 709991.5.peg.517 | -
Phosphatidylserine syntase (n-C18:0) | CDP-1,2-dioctadecanoylglycerol + L-serine → H+ + CMP + phosphatidylserine (dioctadecanoyl, n-C18:0) | cytosol | 2.7.8.8 | 709991.5.peg.3339 | -
Phosphatidylserine decarboxylase (n-C18:0) | H+ + phosphatidylserine (dioctadecanoyl, n-C18:0) → CO2 + phosphatidylethanolamine (dioctadecanoyl, n-C18:0) | cytosol | 4.1.1.65 | 709991.5.peg.516 | -
Phospholipase A1 (phosphatidate, n-C18:0) | H2O + 1,2-dioctadecanoyl-sn-glycerol 3-phosphate → octadecanoate (n-C18:0) + 2-octadecanoyl-sn-glycerol 3-phosphate | cytosol | - | 709991.5.peg.404 | -
Phospholipase A2 (phosphatidate, n-C18:0) | H2O + 1,2-dioctadecanoyl-sn-glycerol 3-phosphate → H+ + octadecanoate (n-C18:0) + 1-octadecanoyl-sn-glycerol 3-phosphate | cytosol | - | 709991.5.peg.404 | -
diacylglycerol kinase (n-C18:1) | ATP + 1,2-Diacyl-sn-glycerol (dioctadec-11-enoyl, n-C18:1) → H+ + ADP + 1,2-dioctadec-11-enoyl-sn-glycerol 3-phosphate | cytosol | - | 709991.5.peg.1667 | -
CDP-diacylglycerol synthetase (n-C18:1) | H+ + CTP + 1,2-dioctadec-11-enoyl-sn-glycerol 3-phosphate → Diphosphate + CDP-1,2-dioctadec-11-enoylglycerol | cytosol | 2.7.7.41 | 709991.5.peg.517 | -
Phosphatidylserine syntase (n-C18:1) | CDP-1,2-dioctadec-11-enoylglycerol + L-serine → H+ + CMP + phosphatidylserine (dioctadec-11-enoyl, n-C18:1) | cytosol | 2.7.8.8 | 709991.5.peg.3339 | -
Phosphatidylserine decarboxylase (n-C18:1) | H+ + phosphatidylserine (dioctadec-11-enoyl, n-C18:1) → CO2 + phosphatidylethanolamine (dioctadec-11-enoyl, n-C18:1) | cytosol | 4.1.1.65 | 709991.5.peg.516 | -
Phospholipase A1 (phosphatidylethanolamine, n-C18:1) | H2O + phosphatidylethanolamine (dioctadec-11-enoyl, n-C18:1) → H+ + octadecenoate (n-C18:1) + 2-Acyl-sn-glycero-3-phosphoethanolamine (n-C18:1) | cytosol | - | 709991.5.peg.404 | -
Phospholipase A2 (phosphatidylethanolamine, n-C18:1) | H2O + phosphatidylethanolamine (dioctadec-11-enoyl, n-C18:1) → H+ + octadecenoate (n-C18:1) + 1-Acyl-sn-glycero-3-phosphoethanolamine (n-C18:1) | cytosol | - | 709991.5.peg.404 | -
Phospholipase A1 (phosphatidate, n-C18:1) | H2O + 1,2-dioctadec-11-enoyl-sn-glycerol 3-phosphate → octadecenoate (n-C18:1) + 2-octadec-11-enoyl-sn-glycerol 3-phosphate | cytosol | - | 709991.5.peg.404 | -
Phospholipase A2 (phosphatidate, n-C18:1) | H2O + 1,2-dioctadec-11-enoyl-sn-glycerol 3-phosphate → H+ + octadecenoate (n-C18:1) + 1-octadec-11-enoyl-sn-glycerol 3-phosphate | cytosol | - | 709991.5.peg.404 | -
Glycerophosphodiester phosphodiesterase (Glycerophosphocholine) | H2O + sn-Glycero-3-phosphocholine → H+ + Glycerol 3-phosphate + Choline | cytosol | 3.1.4.2, 3.1.4.46 | 709991.5.peg.3557 or 709991.5.peg.1247 | -
Glycerophosphodiester phosphodiesterase (Glycerophosphoethanolamine) | H2O + sn-Glycero-3-phosphoethanolamine → H+ + Glycerol 3-phosphate + Ethanolamine | cytosol | 3.1.4.2, 3.1.4.46 | 709991.5.peg.3557 or 709991.5.peg.1247 | -
Glycerophosphodiester phosphodiesterase (Glycerophosphoglycerol) | H2O + Glycerophosphoglycerol → H+ + Glycerol + Glycerol 3-phosphate | cytosol | 3.1.4.46 | 709991.5.peg.3557 or 709991.5.peg.1247 | -
anteisoheptadecanoyl-Diacylglycerol kinase | ATP + 1,2-Dianteisoheptadecanoyl-sn-glycerol → H+ + ADP + 1,2-dianteisoheptadecanoyl-sn-glycerol 3-phosphate (14-methyl-hexadecanoyl, anteiso-C17) | cytosol | - | 709991.5.peg.1667 | -
anteisopentadecanoyl-Diacylglycerol kinase | ATP + 1,2-Dianteisopentadecanoyl-sn-glycerol → H+ + ADP + 1,2-dianteisopentadecanoyl-sn-glycerol 3-phosphate (12-methyl-tetradecanoyl, anteiso-C15) | cytosol | - | 709991.5.peg.1667 | -
anteisopentadecanoyl-phosphatidate cytidylyltransferase | H+ + CTP + 1,2-dianteisopentadecanoyl-sn-glycerol 3-phosphate (12-methyl-tetradecanoyl, anteiso-C15) → Diphosphate + CDP-1,2-dianteisopentadecanoylglycerol (12-methyl-tetradecanoyl, anteiso-C15) | cytosol | - | 709991.5.peg.517 | -
anteisopentadecanoyl-CDPdiacylglycerol-serine O-phosphatidyltransferase | CDP-1,2-dianteisopentadecanoylglycerol (12-methyl-tetradecanoyl, anteiso-C15) + L-serine → H+ + CMP + Phosphatidylserine (12-methyl-tetradecanoyl, anteiso-C15) | cytosol | - | 709991.5.peg.3339 | -
anteisopentadecanoyl-phosphatidylserine decarboxylase | H+ + Phosphatidylserine (12-methyl-tetradecanoyl, anteiso-C15) → CO2 + Phosphatidylethanolamine (12-methyl-tetradecanoyl, anteiso-C15) | cytosol | - | 709991.5.peg.516 | -
isoheptadecanoyl-Diacylglycerol kinase | ATP + 1,2-Diisoheptadecanoyl-sn-glycerol → H+ + ADP + 1,2-diisoheptadecanoyl-sn-glycerol 3-phosphate (15-methyl-hexadecanoyl, iso-C17) | cytosol | - | 709991.5.peg.1667 | -
isohexadecanoyl-Diacylglycerol kinase | ATP + 1,2-Diisohexadecanoyl-sn-glycerol → H+ + ADP + 1,2-diisohexadecanoyl-sn-glycerol 3-phosphate (14-methyl-pentadecanoyl, iso-C16) | cytosol | - | 709991.5.peg.1667 | -
isohexadecanoyl-phosphatidate cytidylyltransferase | H+ + CTP + 1,2-diisohexadecanoyl-sn-glycerol 3-phosphate (14-methyl-pentadecanoyl, iso-C16) → Diphosphate + CDP-1,2-diisohexadecanoylglycerol (14-methyl-pentadecanoyl, iso-C16) | cytosol | - | 709991.5.peg.517 | -
isohexadecanoyl-CDPdiacylglycerol-serine O-phosphatidyltransferase | CDP-1,2-diisohexadecanoylglycerol (14-methyl-pentadecanoyl, iso-C16) + L-serine → H+ + CMP + Phosphatidylserine (14-methyl-pentadecanoyl, iso-C16) | cytosol | - | 709991.5.peg.3339 | -
isohexadecanoyl-phosphatidylserine decarboxylase | H+ + Phosphatidylserine (14-methyl-pentadecanoyl, iso-C16) → CO2 + Phosphatidylethanolamine (14-methyl-pentadecanoyl, iso-C16) | cytosol | - | 709991.5.peg.516 | -
isopentadecanoyl-Diacylglycerol kinase | ATP + 1,2-Diisopentadecanoyl-sn-glycerol → H+ + ADP + 1,2-diisopentadecanoyl-sn-glycerol 3-phosphate (13-methyl-tetradecanoyl, iso-C15) | cytosol | - | 709991.5.peg.1667 | -
isopentadecanoyl-phosphatidate cytidylyltransferase | H+ + CTP + 1,2-diisopentadecanoyl-sn-glycerol 3-phosphate (13-methyl-tetradecanoyl, iso-C15) → Diphosphate + CDP-1,2-diisopentadecanoylglycerol (13-methyl-tetradecanoyl, iso-C15) | cytosol | - | 709991.5.peg.517 | -
isopentadecanoyl-CDPdiacylglycerol-serine O-phosphatidyltransferase | CDP-1,2-diisopentadecanoylglycerol (13-methyl-tetradecanoyl, iso-C15) + L-serine → H+ + CMP + Phosphatidylserine (13-methyl-tetradecanoyl, iso-C15) | cytosol | - | 709991.5.peg.3339 | -
isopentadecanoyl-phosphatidylserine decarboxylase | H+ + Phosphatidylserine (13-methyl-tetradecanoyl, iso-C15) → CO2 + Phosphatidylethanolamine (13-methyl-tetradecanoyl, iso-C15) | cytosol | - | 709991.5.peg.516 | -
isotetradecanoyl-Diacylglycerol kinase | ATP + 1,2-Diisotetradecanoyl-sn-glycerol → H+ + ADP + 1,2-diisotetradecanoyl-sn-glycerol 3-phosphate (12-methyl-tridecanoyl, iso-C14) | cytosol | - | 709991.5.peg.1667 | -
isotetradecanoyl-phosphatidate cytidylyltransferase | H+ + CTP + 1,2-diisotetradecanoyl-sn-glycerol 3-phosphate (12-methyl-tridecanoyl, iso-C14) → Diphosphate + CDP-1,2-diisotetradecanoylglycerol (12-methyl-tridecanoyl, iso-C14) | cytosol | - | 709991.5.peg.517 | -
isotetradecanoyl-CDPdiacylglycerol-serine O-phosphatidyltransferase | CDP-1,2-diisotetradecanoylglycerol (12-methyl-tridecanoyl, iso-C14) + L-serine → H+ + CMP + Phosphatidylserine (12-methyl-tridecanoyl, iso-C14) | cytosol | - | 709991.5.peg.3339 | -
isotetradecanoyl-phosphatidylserine decarboxylase | H+ + Phosphatidylserine (12-methyl-tridecanoyl, iso-C14) → CO2 + Phosphatidylethanolamine (12-methyl-tridecanoyl, iso-C14) | cytosol | - | 709991.5.peg.516 | -
Phospholipase A1 (phosphatidylglycerol, n-C12:0) | H2O + Phosphatidylglycerol (didodecanoyl, n-C12:0) → H+ + laurate + 2-Acyl-sn-glycero-3-phosphoglycerol (n-C12:0) | cytosol | - | 709991.5.peg.404 | -
Phospholipase A1 (phosphatidylglycerol, n-C14:0) | H2O + Phosphatidylglycerol (ditetradecanoyl, n-C14:0) → H+ + tetradecanoate (n-C14:0) + 2-Acyl-sn-glycero-3-phosphoglycerol (n-C14:0) | cytosol | - | 709991.5.peg.404 | -
Phospholipase A1 (phosphatidylglycerol, n-C14:1) | H2O + Phosphatidylglycerol (ditetradec-7-enoyl, n-C14:1) → H+ + tetradecenoate (n-C14:1) + 2-Acyl-sn-glycero-3-phosphoglycerol (n-C14:1) | cytosol | - | 709991.5.peg.404 | -
Phospholipase A1 (phosphatidylglycerol, n-C16:0) | H2O + Phosphatidylglycerol (dihexadecanoyl, n-C16:0) → H+ + Hexadecanoate (n-C16:0) + 2-Acyl-sn-glycero-3-phosphoglycerol (n-C16:0) | cytosol | - | 709991.5.peg.404 | -
Phospholipase A1 (phosphatidylglycerol, n-C16:1) | H2O + Phosphatidylglycerol (dihexadec-9-enoyl, n-C16:1) → H+ + Hexadecenoate (n-C16:1) + 2-Acyl-sn-glycero-3-phosphoglycerol (n-C16:1) | cytosol | - | 709991.5.peg.404 | -
Phospholipase A1 (phosphatidylglycerol, n-C18:1) | H2O + Phosphatidylglycerol (dioctadec-11-enoyl, n-C18:1) → H+ + octadecenoate (n-C18:1) + 2-Acyl-sn-glycero-3-phosphoglycerol (n-C18:1) | cytosol | - | 709991.5.peg.404 | -
Phospholipase A2 (phosphatidylglycerol, n-C12:0) | H2O + Phosphatidylglycerol (didodecanoyl, n-C12:0) → H+ + laurate + 1-Acyl-sn-glycero-3-phosphoglycerol (n-C12:0) | cytosol | - | 709991.5.peg.404 | -
Phospholipase A2 (phosphatidylglycerol, n-C14:0) | H2O + Phosphatidylglycerol (ditetradecanoyl, n-C14:0) → H+ + tetradecanoate (n-C14:0) + 1-Acyl-sn-glycero-3-phosphoglycerol (n-C14:0) | cytosol | - | 709991.5.peg.404 | -
Phospholipase A2 (phosphatidylglycerol, n-C14:1) | H2O + Phosphatidylglycerol (ditetradec-7-enoyl, n-C14:1) → H+ + tetradecenoate (n-C14:1) + 1-Acyl-sn-glycero-3-phosphoglycerol (n-C14:1) | cytosol | - | 709991.5.peg.404 | -
Phospholipase A2 (phosphatidylglycerol, n-C16:0) | H2O + Phosphatidylglycerol (dihexadecanoyl, n-C16:0) → H+ + Hexadecanoate (n-C16:0) + 1-Acyl-sn-glycero-3-phosphoglycerol (n-C16:0) | cytosol | - | 709991.5.peg.404 | -
Phospholipase A2 (phosphatidylglycerol, n-C16:1) | H2O + Phosphatidylglycerol (dihexadec-9-enoyl, n-C16:1) → H+ + Hexadecenoate (n-C16:1) + 1-Acyl-sn-glycero-3-phosphoglycerol (n-C16:1) | cytosol | - | 709991.5.peg.404 | -
Phospholipase A2 (phosphatidylglycerol, n-C18:1) | H2O + Phosphatidylglycerol (dioctadec-11-enoyl, n-C18:1) → H+ + octadecenoate (n-C18:1) + 1-Acyl-sn-glycero-3-phosphoglycerol (n-C18:1) | cytosol | - | 709991.5.peg.404 | -

Subsystem: Glycerophospholipid metabolism